One subsystem of Path2Models BMID000000141162, a genome-scale metabolic model of Pseudomonas aeruginosa (strain PA7): 4 reactions and 2 genes.
The model assigns no subsystems; reactions are grouped by the KEGG pathway of their KEGG reaction, so a group may be only a fragment of its pathway. Arrows are two-way because the pipeline did not curate directions.

1. protein N6-(octanoyl)lysine:sulfur sulfurtransferase, EC 2.8.1.8
   2 5'-deoxyadenosine + 2 L-methionine zwitterion + a [lipoyl-carrier protein] N6-lipoyl-L-lysine <=> 2 S-adenosyl-L-methionine + Protein N6-(octanoyl)lysine + 2 a sulfur acceptor  (intracellular)
   Genes: PSPA7_1113
   KEGG R07767

2. octanoyl-[acp]:protein N6-octanoyltransferase, EC 2.3.1.181
   apoprotein + octanoyl-[acyl-carrier protein] <=> Protein N6-(octanoyl)lysine + holo-[acyl-carrier protein]  (intracellular)
   Genes: PSPA7_1112
   KEGG R07766

3. lipoyl-[acp]:protein N6-lipoyltransferase, EC 2.3.1.181
   holo-[acyl-carrier protein] + a [lipoyl-carrier protein] N6-lipoyl-L-lysine <=> Lipoyl-[acp] + apoprotein  (intracellular)
   Genes: PSPA7_1112
   KEGG R07769

4. octanoyl-[acp]:sulfur sulfurtransferase, EC 2.8.1.8
   2 5'-deoxyadenosine + 2 L-methionine zwitterion + Lipoyl-[acp] <=> 2 S-adenosyl-L-methionine + 2 a sulfur acceptor + octanoyl-[acyl-carrier protein]  (intracellular)
   Genes: PSPA7_1113
   KEGG R07768

Subsystem: Lipoic acid metabolism